One subsystem of MGYG000317366.gff (ParkinsonLab/ChickenGIT_modeling), a genome-scale metabolic model of an organism or community that the file does not name: 6 reactions and 2 genes.

1. UTP:alpha-D-glucose-1-phosphate uridylyltransferase, EC 2.7.7.64, 2.7.7.9
   UTP + Glucose-1-phosphate <-> PPi + UDP-glucose  (cytosol)
   Genes: MGYG000317366_33_2882_2052
   MetaNetX MNXR100022

2. alpha-D-Glucose 1-phosphate 1,6-phosphomutase, EC 5.4.2.2, 2.7.5.1
   Glucose-1-phosphate <-> D-glucose-6-phosphate  (cytosol)
   Genes: MGYG000317366_33_1743_217
   KEGG R08639; MetaNetX MNXR102548

3. D-Ribose 1,5-phosphomutase, EC 5.4.2.2, 2.7.5.1
   Ribose 1-phosphate <-> ribose-5-phosphate  (cytosol)
   Genes: MGYG000317366_33_1743_217
   MetaNetX MNXR106810

4. alpha-D-Hexose 1-phosphate 1,6-phosphomutase, EC 5.4.2.2, 2.7.5.1
   alpha-D-Hexose 1-phosphate <-> alpha-D-Hexose 6-phosphate  (cytosol)
   Genes: MGYG000317366_33_1743_217
   KEGG R03319; MetaNetX MNXR108091

5. alpha-D-glucose 1,6-phosphomutase, EC 5.4.2.2, 2.7.5.1
   Glucose-1-phosphate <-> beta-D-Glucose 6-phosphate  (cytosol)
   Genes: MGYG000317366_33_1743_217

6. D-Ribose 1,5-phosphomutase, EC 5.4.2.2, 2.7.5.1
   Ribose 1-phosphate <-> alpha-D-Ribose 5-phosphate  (cytosol)
   Genes: MGYG000317366_33_1743_217

Subsystem: UDP-alpha-D-glucose biosynthesis I